ModelinRefCondition_mppp9om (SystemsBioinformatics/cbmpy), a genome-scale metabolic model of an organism or community that the file does not name: subsystems with one or two reactions
The model file names no subsystems; reactions are grouped by the subsystem or pathway that their identifiers have in BiGG, VMH, KEGG or MetaCyc, so a group may be only a fragment of its pathway.

Nucleotide Metabolism
- ATP + Ammonium + UTP => ADP + 2 H+ + Phosphate + CTP in the cytosol. CTP synthase (NH3) (EC 6.3.4.2), no gene assigned.

Peptidoglycan biosynthesis
- Undecaprenyl-diphospho-N-acetylmuramoyl-(N-acetylglucosamine)-L-ala-D-glu-meso-2,6-diaminopimeloyl-D-ala-D-ala => H+ + Peptidoglycan subunit of Synechocystis sp. PCC8603 + Undecaprenyl diphosphate in the cytosol. Peptidoglycan subunit synthesis Synechocystis sp. PCC6803, no gene assigned.
- Peptidoglycan subunit of Synechocystis sp. PCC8603 [cytosol] => Peptidoglycan subunit of Synechocystis sp. PCC8603 [periplasm]. Flypase, no gene assigned.

Vitamin B6 metabolism
- O2 + Pyridoxine <=> Hydrogen peroxide + Pyridoxal in the cytosol. pyridoxine oxidase (EC 1.1.3.12, 1.4.3.5), no gene assigned.
- O2 + Pyridoxine 5'-phosphate <=> Hydrogen peroxide + Pyridoxal 5'-phosphate in the cytosol. pyridoxine 5'-phosphate oxidase, no gene assigned.

Butanoate metabolism
- H2O + NADP+ + Succinic semialdehyde <=> 2 H+ + NADPH + Succinate in the cytosol. succinate-semialdehyde dehydrogenase (NADP) reversible, no gene assigned.
- CO2 + H2O <=> H+ + Bicarbonate in the cytosol. HCO3 equilibration reaction (EC 4.2.1.1), no gene assigned.

Glyoxylate Metabolism
- ATP + (R)-Glycerate => ADP + H+ + 3-Phospho-D-glycerate in the cytosol. glycerate kinase (EC 2.7.1.31), no gene assigned.
- H+ + 2 Glyoxylate => CO2 + 2-Hydroxy-3-oxopropanoate in the cytosol. glyoxalate carboligase (EC 4.1.1.47), no gene assigned.

Cofactor biosynthesis: Vitamin B12
- H2O + S-Adenosyl-L-methionine + Precorrin 5 => H+ + Acetate + S-Adenosyl-L-homocysteine + Precorrin 6A in the cytosol. Precorrin 5 <=> Precorrin 6X (EC 2.1.1.152), no gene assigned.
- H+ + Precorrin 8 => Hydrogenobyrinate in the cytosol. precorrin-8X methylmutase (EC 5.4.99.61), no gene assigned.

Tetrahydrobiopterin
- 2-Amino-4-hydroxy-6-(erythro-1,2,3-trihydroxypropyl)dihydropteridine triphosphate => Inorganic triphosphate + 6-Pyruvoyl-5,6,7,8-tetrahydropterin in the cytosol. 6-pyruvoyltetrahydropterin synthase (EC 4.2.3.12), no gene assigned.

ROS Detoxification
- 2 Hydrogen peroxide => O2 + 2 H2O in the cytosol. catalase (EC 1.11.1.21, 1.11.1.6), no gene assigned.

Heme Degradation
- 5 H+ + 3 O2 + 3 NADPH + Protoheme => 3 H2O + 3 NADP+ + Biliverdin + Fe2+ + Carbon monoxide in the cytosol. Heme oxygenase 1 (EC 1.14.99.3), no gene assigned.
- H+ + NADPH + Biliverdin => NADP+ + Bilirubin in the cytosol. Nad(p)h biliverdin reductase (EC 1.3.1.24), no gene assigned.

PHB byosynthesis
- H+ + NADPH + Acetoacetyl-CoA => NADP+ + (R)-3-Hydroxybutyryl-CoA in the cytosol. acetoacetyl CoA reductase (EC 1.1.1.36), no gene assigned.
- (R)-3-Hydroxybutyryl-CoA + Growing PHB granule => CoA + PHB granule in the cytosol. PHB synthetasa, no gene assigned.

Respiration
- ATP + Diphosphate <=> ADP + Inorganic triphosphate in the cytosol. polyphosphate kinase, no gene assigned.

Carbon fixation
- O2 + D-Ribulose 1,5-bisphosphate => 2 H+ + 3-Phospho-D-glycerate + 2-Phosphoglycolate in the cytosol. Ribulose-bisphosphate carboxylase (EC 1.13.11, 4.1.1.39), no gene assigned.

TCA cycle
- NAD+ + Dihydrolipoamide <=> H+ + NADH + Lipoamide in the cytosol. Pyruvate dehydrogenase (dihydrolipoamide dehydrogenase) reversible (EC 1.8.1, 1.8.1.4), no gene assigned.

Amino Acid Metabolism
- NAD+ + H2O + L-Glutamate 5-semialdehyde => 2 H+ + NADH + L-Glutamate in the cytosol. puta3 (EC 1.2.1.88, 1.5.1.12), no gene assigned.

Sulfur Cysteine and methionine metabolism
- 8 H+ + 6 Reduced ferredoxin + Sulfite => 3 H2O + 6 Oxidized ferredoxin + Hydrogen sulfide in the cytosol. ferredoxin-sulfite reductase (EC 1.8.7.1), no gene assigned.

Nucleotides
- ATP + dIDP <=> ADP + dITP in the cytosol. nucleoside-diphosphate kinase (ATP_dIDP) (EC 2.7.4.6), no gene assigned.
- ATP + H+ + Sulfate => Diphosphate + Adenosine 5'-phosphosulfate in the cytosol. sulfate adenylyltransferase (EC 2.7.7.4), no gene assigned.

cyanophycin metabolism
- 2 H2O + Cyanophycin (multi-Larginyl-poli [L--aspartic acid]) polimer (n+2) => L-Aspartate + L-Arginine + Cyanophycin (multi-Larginyl-poli [L--aspartic acid]) polimer (n) in the cytosol. Cyanophycinase, no gene assigned.
- 2 ATP + L-Aspartate + L-Arginine + Cyanophycin (multi-Larginyl-poli [L--aspartic acid]) polimer (n) => 2 ADP + 2 H+ + 2 Phosphate + Cyanophycin (multi-Larginyl-poli [L--aspartic acid]) polimer (n+2) in the cytosol. Cyanophycin sinthetase, no gene assigned.

Central Metabolism
- FAD [cytosol] + Glycerol 3-phosphate [cytosol] => Dihydroxyacetone phosphate [cytosol] + FADH2 [extracellular space]. glycerol-3-phosphate dehydrogenase (FAD) (EC 1.1.5.3, 1.1.99.5), no gene assigned.
- CO2 + H2O + D-Ribulose 1,5-bisphosphate => 2 H+ + 2 3-Phospho-D-glycerate in the cytosol. ribulose-bisphosphate carboxylase (EC 4.1.1.39), no gene assigned.

Steroid biosynthesis
- Squalene => Diploptene in the cytosol. squalene mutase (cyclizing) (EC 5.4.99.17), no gene assigned.
- H2O + Squalene => Diplopterol in the cytosol. squalene mutase (cyclizing) (EC 4.2.1.129), no gene assigned.

Purine metabolism
- ATP + IDP <=> ADP + ITP in the cytosol. nucleoside-diphosphate kinase (ATP_IDP) (EC 2.7.4.6), no gene assigned.
- Diphosphate + 5-Amino-1-(5-Phospho-D-ribosyl)imidazole-4-carboxamide <=> 5-Phospho-alpha-D-ribose 1-diphosphate + C04051 in the cytosol. adenine phosphoribosyltransferase (EC 2.4.2.7), no gene assigned.

Sterol Metabolism
- H+ + NADPH + 2 Farnesyl diphosphate => NADP+ + 2 Diphosphate + Squalene in the cytosol. Squalene synthase (EC 2.5.1.21), no gene assigned.

beta-Alanine metabolism
- NAD+ + H2O + beta-Aminopropion aldehyde => 2 H+ + NADH + beta-Alanine in the cytosol. beta-Aminopropion aldehyde_NAD+ oxidoreductase, no gene assigned.

Pyridoxine Metabolism
- 0.5 O2 + 2 H2O + Ammonium + Pyridoxal <=> 2 Hydrogen peroxide + Pyridoxamine in the cytosol. pyridoxal oxidase (EC 1.4.3.5), no gene assigned.

NAD Metabolism
- H+ + 5-Phospho-alpha-D-ribose 1-diphosphate + Nicotinamide => Diphosphate + NMN in the cytosol. NMN synthetase (EC 2.4.2.12), no gene assigned.
- ATP + H2O + L-Glutamine + Deamino-NAD+ => H+ + NAD+ + Diphosphate + L-Glutamate + AMP in the cytosol. NAD synthase (glutamine-hydrolysing) (EC 6.3.5.1), no gene assigned.

Pyrimidine metabolism
- H+ + Phosphoenolpyruvate + IDP => Pyruvate + ITP in the cytosol. pyruvate kinase(5) (EC 2.7.1.40), no gene assigned.
- H+ + H2O + CTP => Ammonium + UTP in the cytosol. dCTP deaminase (EC 3.5.4.13), no gene assigned.

Hydrogen production
- H+ + NADPH <=> NADP+ + H2 in the cytosol. Bidirectional [NiFe] Hydrogenase (EC 1.12.1.3, 1.12.1.5), no gene assigned.

Gluconeogenesis
- H+ + Pyruvate + Lipoamide => CO2 + S-Acetyldihydrolipoamide in the cytosol. pyruvate dehydrogenase (lipoamide) (EC 1.2.4.1), no gene assigned.
- CoA + S-Acetyldihydrolipoamide <=> Acetyl-CoA + Dihydrolipoamide in the cytosol. pyruvate dehydrogenase (dihydrolipoamide) reversible (EC 2.3.1.12, 2.3.1.168), no gene assigned.

Glycine, serine, alanine, and threonine metabolism
- ATP + L-Aspartate => ADP + 4-Phospho-L-aspartate in the cytosol. aspartate kinase, irreversible, no gene assigned.
- NAD+ + L-Homoserine <=> H+ + NADH + L-Aspartate 4-semialdehyde in the cytosol. homoserine dehydrogenase (NADH), no gene assigned.

Polyprenyl Metabolism
- Farnesyl diphosphate + 7 Isopentenyl diphosphate => 7 Diphosphate + all trans Decaprenyl diphosphate in the cytosol. decaprenyl synthase (EC 2.5.1.91), no gene assigned.
- Isopentenyl diphosphate + all trans Decaprenyl diphosphate => Diphosphate + Undecaprenyl diphosphate in the cytosol. undecaprenyl-diphosphate synthase, no gene assigned.

Phenylalanine metabolism
- O2 + Phenylpyruvate => CO2 + 2-Hydroxyphenylacetate in the cytosol. Phenylpyruvate_oxygen oxidoreductase (hydroxylating,decarboxylating) (EC 1.13.11.27), no gene assigned.

Transport, Outer Membrane
- Bicarbonate [extracellular space] <=> Bicarbonate [periplasm]. Bicarbonate transport via diffusion (extracellular to periplasm), no gene assigned.

Glycogen and sucrose metabolism
- D-Fructose 6-phosphate + UDPglucose => H+ + UDP + Sucrose 6-phosphate in the cytosol. sucrose phosphate synthase (EC 2.4.1.14), no gene assigned.
- H2O + Sucrose 6-phosphate => Phosphate + Sucrose in the cytosol. sucrose-phosphate phosphatase (EC 3.1.3.24), no gene assigned.

Tyrosine metabolism
- H+ + 3,4-Dihydroxymandelaldehyde + NADH <=> 3,4-Dihydroxyphenylethyleneglycol + NAD+ in the cytosol. 3,4-Dihydroxyphenylethyleneglycol_NAD+ oxidoreductase (EC 1.1.1.1), no gene assigned.
- 3-(4-Hydroxyphenyl)pyruvate + O2 => CO2 + Homogentisate in the cytosol. 4-Hydroxyphenylpyruvate_oxygen oxidoreductase (EC 1.13.11.27), no gene assigned.

Cholesterol metabolism
- Farnesyl diphosphate + Isopentenyl diphosphate => Diphosphate + Geranylgeranyl diphosphate in the cytosol. farnesyltranstransferase (EC 2.5.1.29), no gene assigned.

Thiamin Biosynthesis
- Oxidized ferredoxin + L-Cysteine + L-Tyrosine + 1-deoxy-D-xylulose => H+ + CO2 + H2O + Pyruvate + Ammonium + Reduced ferredoxin + 4-Hydroxy-benzyl alcohol + 4-Methyl-5-(2-hydroxyethyl)-thiazole in the cytosol. thiazole synthesis from xylulose, no gene assigned.

Thiamine metabolism
- 2 H+ + 5-amino-1-(5-phospho-D-ribosyl)imidazole => Phosphate + 4-Amino-5-hydroxymethyl-2-methylpyrimidine + Glycolaldehyde in the cytosol. 4-amino-5-hydroxymethyl-2-methylpyrimidine synthetase, no gene assigned.

CoA Biosynthesis
- ATP + L-Cysteine + D-4'-Phosphopantothenate => H+ + Diphosphate + AMP + N-((R)-4-Phosphopantothenoyl)-L-cysteine in the cytosol. 4'-Phosphopantothenate:L-cysteine ligase (EC 6.3.2, 6.3.2.5), no gene assigned.

Transport, extracellular
- Carbon monoxide [extracellular space] <=> Carbon monoxide [periplasm]. co transport via diffusion (extracellular to periplasm), no gene assigned.

Urea cycle/amino group metabolism
- H2O + L-Arginine => Urea + Ornithine in the cytosol. arginase (EC 3.5.3.1), no gene assigned.

Calvin cycle/Pentose phosphate pathway
- ATP + D-Ribulose 5-phosphate => ADP + H+ + D-Ribulose 1,5-bisphosphate in the cytosol. phosphoribulokinase (EC 2.7.1.19), no gene assigned.

Folate biosynthesis
- Dihydroneopterin => Glycolaldehyde + 2-Amino-4-hydroxy-6-hydroxymethyl-7,8-dihydropteridine in the cytosol. dihydroneopterin aldolase, no gene assigned.
- 4-Aminobenzoate + 2-Amino-4-hydroxy-6-hydroxymethyl-7,8-dihydropteridine => H2O + Dihydropteroate in the cytosol. Dihydropteroate synthase, no gene assigned.

Biomass and maintenance functions
- ATP + H2O => ADP + Phosphate + H+ in the cytosol. Nucleoside-triphosphatase (ATP) (EC 3.6.1.15, 3.6.1.3, 3.6.1.5), no gene assigned.

Galactose metabolism
- H+ + UTP + D-Glucose 1-phosphate <=> Diphosphate + UDPglucose in the cytosol. UTP-glucose-1-phosphate uridylyltransferase, no gene assigned.
- ATP + D-Galactose => ADP + H+ + alpha-D-Galactose 1-phosphate in the cytosol. galactokinase, no gene assigned.

IMP Biosynthesis
- CO2 + 5-amino-1-(5-phospho-D-ribosyl)imidazole <=> H+ + 5-amino-1-(5-phospho-D-ribosyl)imidazole-4-carboxylate in the cytosol. phosphoribosylaminoimidazole carboxylase (EC 4.1.1.21), no gene assigned.

Transport, ABC system
- ATP [cytosol] + H2O [cytosol] + Urea [periplasm] => ADP [cytosol] + H+ [cytosol] + Phosphate [cytosol] + Urea [cytosol]. Urea transport via ABC system (periplasm), no gene assigned.

Vitamin B12 metabolism
- H+ + L-Threonine O-3-phosphate => CO2 + D-1-Aminopropan-2-ol O-phosphate in the cytosol. threonine-phosphate decarboxylase, no gene assigned.

COA SYNTHESIS
- ATP + H+ + Pantetheine 4'-phosphate <=> Diphosphate + Dephospho-CoA in the cytosol. pantetheine-phosphate adenylyltransferase, no gene assigned.

Tryptophan metabolism
- NAD+ + H2O + Indole-3-acetaldehyde => 2 H+ + NADH + Indole-3-acetate in the cytosol. aldehyde dehydrogenase (indole-3-acetaldehyde, NAD) (EC 1.2.1.3), no gene assigned.

Peptidoglycan Metabolism
- ATP + D-Alanyl-D-alanine + Reduced ferredoxin + UDP-N-acetylmuramoyl-L-alanyl-gamma-D-glutamyl-L-lysine => ADP + Phosphate + Oxidized ferredoxin + UDP-N-acetylmuramoyl-L-alanyl-gamma-D-glutamyl-L-lysyl-D-alanyl-D-alanine in the cytosol. UDP-N-acetylmuramoyl-L-alanyl-D-glutamyl-L-lysyl-D-alanyl-D-alanine synthetase (gamma-glutamate) (EC 6.3.2.10), no gene assigned.

Glutathione metabolism
- Hydrogen peroxide + 2 Reduced glutathione <=> 2 H2O + Oxidized glutathione in the cytosol. glutathione peridoxase, no gene assigned.
- H2O + Reduced glutathione => L-Glutamate + Cys-Gly in the cytosol. glutathione hydralase (periplasmic) (EC 3.4.19, 3.4.19.13), no gene assigned.

Glycine and Serine Metabolism
- NAD+ + 3-Phospho-D-glycerate => H+ + NADH + 3-Phosphohydroxypyruvate in the cytosol. phosphoglycerate dehydrogenase reversible (EC 1.1.1.95), no gene assigned.
- 5,6,7,8-Tetrahydrofolate + L-Serine <=> H2O + Glycine + 5,10-Methylenetetrahydrofolate in the cytosol. glycine hydroxymethyltransferase, reversible (EC 2.1.2.1), no gene assigned.

Cofactor and Prosthetic Group Biosynthesis, Porphyrin and Chlorophyll Metabolism
- ATP + H2O + Co2+ + Hydrogenobyrinate a,c diamide => ADP + 2 H+ + Phosphate + Cob(II)yrinate a,c diamide in the cytosol. cobaltochelatase (EC 6.6.1.2), no gene assigned.

Heme synthesis
- L-Glutamate 1-semialdehyde => 5-Amino-4-oxopentanoate in the cytosol. glutamate-1-semialdehyde aminotransferase, no gene assigned.

Inositol phosphate metabolism
- D-Glucose 6-phosphate => 1D-myo-Inositol 1-phosphate in the cytosol. myo-Inositol-1-phosphate synthase (EC 5.5.1.4), no gene assigned.

Terpenoid Biosynthesis
- 3 H+ + 3 NADPH + Geranylgeranyl diphosphate => 3 NADP+ + Phytyl diphosphate in the cytosol. geranylgeranyl diphosphate reductase (EC 1.3.1.83), no gene assigned.

Phenylalanine, tyrosine and tryptophan biosynthesis
- chorismate + Ammonium => H+ + Pyruvate + H2O + Anthranilate in the cytosol. Anthranilate synthase 2 (EC 4.1.3.27), no gene assigned.

Glycerolipid metabolism
- NAD+ + H2O + D-Glyceraldehyde <=> 2 H+ + NADH + (R)-Glycerate in the cytosol. D-Glyceraldehyde dehydrogenase (EC 1.2.1.3), no gene assigned.

Phylloquinone biosynthesis
- S-Adenosyl-L-methionine + Demethylphylloquinone => H+ + S-Adenosyl-L-homocysteine + Phylloquinone in the cytosol. demethylphylloquinone methyltransferase (EC 2.1.1.163), no gene assigned.

Glycine, serine and threonine metabolism
- L-Serine => Pyruvate + Ammonium in the cytosol. L-serine ammonia-lyase (EC 4.3.1.15, 4.3.1.17, 4.3.1.19), no gene assigned.

Methionine and cysteine metabolism
- Acetyl-CoA + L-Serine => CoA + O-Acetyl-L-serine in the cytosol. serine O-acetyltransferase, irreversible, no gene assigned.

Purine synthesis
- ATP + Glycine + 5-Phospho-beta-D-ribosylamine => ADP + H+ + Phosphate + N1-(5-Phospho-D-ribosyl)glycinamide in the cytosol. phosphoribosylglycinamide synthetase, no gene assigned.
- ATP + L-Aspartate + 5-amino-1-(5-phospho-D-ribosyl)imidazole-4-carboxylate <=> ADP + H+ + Phosphate + (S)-2-[5-Amino-1-(5-phospho-D-ribosyl)imidazole-4-carboxamido]succinate in the cytosol. phosphoribosylaminoimidazolesuccinocarboxamide synthase, no gene assigned.

UREA CYCLE
- 2 H+ + H2O + Urea => CO2 + 2 Ammonium in the cytosol. urease (EC 3.5.1.5), no gene assigned.

Photorespiration/Glyoxylate Degredation
- H+ + Oxalate => CO2 + Formate in the cytosol. oxalate decarboxylase (EC 4.1.1.2), no gene assigned.

Transport: Thylakoid Membrane
- O2 [thylakoid lumen] <=> O2 [cytosol]. O2 transport (diffusion), lumen, no gene assigned.
- H2O [thylakoid lumen] <=> H2O [cytosol]. H2O transport via diffusion (tilacoid), no gene assigned.

Aminosugar metabolism
- H2O + UDP-N-acetyl-D-glucosamine <=> H+ + UDP + N-Acetyl-D-mannosamine in the cytosol. UDP-N-acetyl-D-glucosamine 2-epimerase (Hydrolysis) (EC 3.2.1.183, 5.1.3.14, 5.1.3.7), no gene assigned.

Carbohydrate Metabolism
- (S)-2-Acetolactate + H+ <=> CO2 + R-Acetoin in the cytosol. Acetolactate decarboxylase (EC 4.1.1.5), no gene assigned.